# Protein processing in endoplasmic reticulum - Bordetella parapertussis Bpp5
KEGG pathway bpar04141
Organism: Bordetella parapertussis Bpp5 (Prokaryotes > Bacteria > Betaproteobacteria > Bordetella)
Genes are placed on KEGG's reference pathway by orthology. The organism may not use every step.
Only part of this genome's gene assignments is listed here.
Class: Genetic Information Processing > Folding, sorting and degradation

The endoplasmic reticulum (ER) is a subcellular organelle where proteins are folded with the help of lumenal chaperones. Newly synthesized peptides enter the ER via the sec61 pore and are glycosylated. Correctly folded proteins are packaged into transport vesicles that shuttle them to the Golgi complex. Misfolded proteins are retained within the ER lumen in complex with molecular chaperones. Proteins that are terminally misfolded bind to BiP and are directed toward degradation through the proteasome in a process called ER-associated degradation (ERAD). Accumulation of misfolded proteins in the ER causes ER stress and activates a signaling pathway called the unfolded protein response (UPR). In certain severe situations, however, the protective mechanisms activated by the UPR are not sufficient to restore normal ER function and cells die by apoptosis.

Genes
- htpG (BN117_0492): heat shock protein [K04079]
- BN117_3619: HSP20 family protein [K13993]
